Gut microbiome atlas model msp_0209: Glycerolipid metabolism
Organism: Enterobacter roggenkampii (metagenomic species pangenome msp_0209)
12 reactions.
The model file names no subsystems; reactions are grouped by the subsystem or pathway that their identifiers have in BiGG, VMH, KEGG or MetaCyc, so a group may be only a fragment of its pathway.

1. Glycerol:NAD+ oxidoreductase, EC 1.1.1.6
   NADH + H+ + Glycerone => NAD + Glycerol  (cytosol)

2. ATP:glycerol 3-phosphotransferase, EC 2.7.1.30
   ATP + Glycerol => ADP + Glycerol-3-phosphate  (cytosol)

3. acyl-CoA:sn-glycerol-3-phosphate 1-O-acyltransferase, EC 2.3.1.15
   Glycerol-3-phosphate + Acyl-CoA => CoA + 1-Acyl-sn-glycerol 3-phosphate  (cytosol)

4. 1-acylglycerol-3-phosphate O-acyltransferase, EC 2.3.1.51
   1-Acyl-sn-glycerol 3-phosphate + Acyl-CoA => CoA + 1,2-diacyl-sn-glycerol 3-phosphate  (cytosol)

5. Glycerol:NAD+ oxidoreductase, EC 1.1.1.1, 1.1.1.2, 1.1.1.21, 1.1.1.72
   NADH + H+ + D-Glyceraldehyde => NAD + Glycerol  (cytosol)

6. Glycerol:NADP+ oxidoreductase, EC 1.1.1.1, 1.1.1.2, 1.1.1.21, 1.1.1.72
   NADPH + H+ + D-Glyceraldehyde => NADP + Glycerol  (cytosol)

7. D-Glyceraldehyde:NAD+ oxidoreductase, EC 1.2.1.3
   H2O + NAD + D-Glyceraldehyde => NADH + 2 H+ + Glycerate  (cytosol)

8. Phosphatidylglycerol:membrane-derived-oligosaccharide-D-glucose, EC 2.7.8.20
   Phosphatidylglycerol + Diglucosyl-diacylglycerol <=> 1,2-Diacyl-sn-glycerol + Glycerophosphoglycoglycerolipid  (cytosol)

9. ATP:1,2-diacylglycerol 3-phosphotransferase, EC 2.7.1.107
   ATP + 1,2-Diacyl-sn-glycerol => ADP + 1,2-diacyl-sn-glycerol 3-phosphate  (cytosol)

10. 1,2-Diacyl-sn-glycerol acylhydrolase, EC 3.1.1.3, 3.1.1.79
   H2O + 1,2-Diacyl-sn-glycerol => Carboxylic acid + H+ + Glyceride  (cytosol)

11. Glycerol-ester acylhydrolase, EC 3.1.1.23, 3.1.1.79
   H2O + Glyceride => Carboxylic acid + H+ + Glycerol  (cytosol)

12. Digalactosyl-diacylglycerol galactohydrolase, EC 3.2.1.22
   H2O + DGDG => Galactose + MGDG  (cytosol)